# Metabolic pathways - Aneurinibacillus uraniidurans (part 1 of 4)
KEGG pathway aud01100
Organism: Aneurinibacillus uraniidurans (Prokaryotes > Bacteria > Bacilli > Aneurinibacillus)
The steps and any description are KEGG's general ones. This genome's genes are matched to them by orthology.
Only part of this genome's gene assignments is listed here.
Class: Pathway map

## beta-Oxidation (module M00087, complete in this genome)
Step 1: Palmitoyl-CoA <=> trans-Hexadec-2-enoyl-CoA. Reaction R01279.
Step 2: trans-Hexadec-2-enoyl-CoA <=> (S)-3-Hydroxyhexadecanoyl-CoA. (S)-3-Hydroxyhexadecanoyl-CoA <=> trans-Hexadec-2-enoyl-CoA + H2O (R04738, EC 4.2.1.17). Catalysed by enoyl-CoA hydratase: PO771_03615.
Step 3: (S)-3-Hydroxyhexadecanoyl-CoA <=> 3-Oxopalmitoyl-CoA. (S)-3-Hydroxyhexadecanoyl-CoA + NAD+ <=> 3-Oxopalmitoyl-CoA + NADH + H+ (R04737, EC 1.1.1.35). Catalysed by 3-hydroxyacyl-CoA dehydrogenase: PO771_08030.
Step 4: 3-Oxopalmitoyl-CoA <=> Tetradecanoyl-CoA + Acetyl-CoA. Reaction R03991.
Step 5: Tetradecanoyl-CoA <=> trans-Tetradec-2-enoyl-CoA. Reaction R03990.
Step 6: trans-Tetradec-2-enoyl-CoA <=> (S)-3-Hydroxytetradecanoyl-CoA. (S)-3-Hydroxytetradecanoyl-CoA <=> trans-Tetradec-2-enoyl-CoA + H2O (R04740, EC 4.2.1.17). Catalysed by enoyl-CoA hydratase: PO771_03615.
Step 7: (S)-3-Hydroxytetradecanoyl-CoA <=> 3-Oxotetradecanoyl-CoA. (S)-3-Hydroxytetradecanoyl-CoA + NAD+ <=> 3-Oxotetradecanoyl-CoA + NADH (R04739, EC 1.1.1.35). Catalysed by 3-hydroxyacyl-CoA dehydrogenase: PO771_08030.
Step 8: 3-Oxotetradecanoyl-CoA <=> Lauroyl-CoA + Acetyl-CoA. Reaction R03858.
Step 9: Lauroyl-CoA <=> 2-trans-Dodecenoyl-CoA. Reaction R03857.
Step 10: 2-trans-Dodecenoyl-CoA <=> (S)-3-Hydroxydodecanoyl-CoA. (S)-3-Hydroxydodecanoyl-CoA <=> 2-trans-Dodecenoyl-CoA + H2O (R04170, EC 4.2.1.17). Catalysed by enoyl-CoA hydratase: PO771_03615.
Step 11: (S)-3-Hydroxydodecanoyl-CoA <=> 3-Oxododecanoyl-CoA. (S)-3-Hydroxydodecanoyl-CoA + NAD+ <=> 3-Oxododecanoyl-CoA + NADH + H+ (R04741, EC 1.1.1.35). Catalysed by 3-hydroxyacyl-CoA dehydrogenase: PO771_08030.
Step 12: 3-Oxododecanoyl-CoA <=> Decanoyl-CoA + Acetyl-CoA. Reaction R04742.
Step 13: Decanoyl-CoA <=> trans-Dec-2-enoyl-CoA. Reaction R04754.
Step 14: trans-Dec-2-enoyl-CoA <=> (S)-Hydroxydecanoyl-CoA. (S)-Hydroxydecanoyl-CoA <=> trans-Dec-2-enoyl-CoA + H2O (R04744, EC 4.2.1.17). Catalysed by enoyl-CoA hydratase: PO771_03615.
Step 15: (S)-Hydroxydecanoyl-CoA <=> 3-Oxodecanoyl-CoA. (S)-Hydroxydecanoyl-CoA + NAD+ <=> 3-Oxodecanoyl-CoA + NADH + H+ (R04743, EC 1.1.1.35). Catalysed by 3-hydroxyacyl-CoA dehydrogenase: PO771_08030.
Step 16: 3-Oxodecanoyl-CoA <=> Octanoyl-CoA + Acetyl-CoA. Reaction R03778.
Step 17: Octanoyl-CoA <=> trans-Oct-2-enoyl-CoA. Reaction R03777.
Step 18: trans-Oct-2-enoyl-CoA <=> (S)-3-Hydroxyoctanoyl-CoA. (S)-3-Hydroxyoctanoyl-CoA <=> trans-Oct-2-enoyl-CoA + H2O (R04746, EC 4.2.1.17). Catalysed by enoyl-CoA hydratase: PO771_03615.
Step 19: (S)-3-Hydroxyoctanoyl-CoA <=> 3-Oxooctanoyl-CoA. (S)-3-Hydroxyoctanoyl-CoA + NAD+ <=> 3-Oxooctanoyl-CoA + NADH + H+ (R04745, EC 1.1.1.35). Catalysed by 3-hydroxyacyl-CoA dehydrogenase: PO771_08030.
Step 20: 3-Oxooctanoyl-CoA <=> Hexanoyl-CoA + Acetyl-CoA. Reaction R04747.
Step 21: Hexanoyl-CoA <=> trans-Hex-2-enoyl-CoA. Reaction R04751.
Step 22: trans-Hex-2-enoyl-CoA <=> (S)-Hydroxyhexanoyl-CoA. Reaction R04749.
Step 23: (S)-Hydroxyhexanoyl-CoA <=> 3-Oxohexanoyl-CoA. (S)-Hydroxyhexanoyl-CoA + NAD+ <=> 3-Oxohexanoyl-CoA + NADH + H+ (R04748, EC 1.1.1.35). Catalysed by 3-hydroxyacyl-CoA dehydrogenase: PO771_08030.
Step 24: 3-Oxohexanoyl-CoA <=> Butanoyl-CoA + Acetyl-CoA. Acetyl-CoA + Butanoyl-CoA <=> CoA + 3-Oxohexanoyl-CoA (R01177, EC 2.3.1.9). Catalysed by acetyl-CoA C-acetyltransferase: PO771_00935.
Step 25: Butanoyl-CoA <=> Crotonoyl-CoA. Reaction R01175.
Step 26: Crotonoyl-CoA <=> (S)-3-Hydroxybutanoyl-CoA. (S)-3-Hydroxybutanoyl-CoA <=> Crotonoyl-CoA + H2O (R03026, EC 4.2.1.150, 4.2.1.17). Catalysed by short-chain-enoyl-CoA hydratase: PO771_19235; enoyl-CoA hydratase: PO771_03615.
Step 27: (S)-3-Hydroxybutanoyl-CoA <=> Acetoacetyl-CoA. (S)-3-Hydroxybutanoyl-CoA + NAD+ <=> Acetoacetyl-CoA + NADH + H+ (R01975, EC 1.1.1.35). Catalysed by 3-hydroxyacyl-CoA dehydrogenase: PO771_08030.
Step 28: Acetoacetyl-CoA <=> Acetyl-CoA. 2 Acetyl-CoA <=> CoA + Acetoacetyl-CoA (R00238, EC 2.3.1.9). Catalysed by acetyl-CoA C-acetyltransferase: PO771_00935.

## De novo purine biosynthesis, PRPP + glutamine => IMP (module M00048, complete in this genome)
Step 1: 5-Phospho-alpha-D-ribose 1-diphosphate + L-Glutamine <=> 5-Phosphoribosylamine. 5-Phosphoribosylamine + Diphosphate + L-Glutamate <=> L-Glutamine + 5-Phospho-alpha-D-ribose 1-diphosphate + H2O (R01072, EC 2.4.2.14). Catalysed by amidophosphoribosyltransferase: purF (PO771_17085).
Step 2: 5-Phosphoribosylamine <=> 5'-Phosphoribosylglycinamide. ATP + 5-Phosphoribosylamine + Glycine <=> ADP + Orthophosphate + 5'-Phosphoribosylglycinamide (R04144, EC 6.3.4.13). Catalysed by phosphoribosylamine---glycine ligase: purD (PO771_17065).
Step 3: 5'-Phosphoribosylglycinamide <=> 5'-Phosphoribosyl-N-formylglycinamide. 10-Formyltetrahydrofolate + 5'-Phosphoribosylglycinamide <=> Tetrahydrofolate + 5'-Phosphoribosyl-N-formylglycinamide (R04325, EC 2.1.2.2). Catalysed by phosphoribosylglycinamide formyltransferase 1: purN (PO771_17075). Alternatively: Formate + ATP + 5'-Phosphoribosylglycinamide <=> ADP + Orthophosphate + 5'-Phosphoribosyl-N-formylglycinamide (R06974, EC 6.3.1.21). Catalysed by phosphoribosylglycinamide formyltransferase 2: purT (PO771_00490).
Step 4: 5'-Phosphoribosyl-N-formylglycinamide <=> 2-(Formamido)-N1-(5'-phosphoribosyl)acetamidine. ATP + 5'-Phosphoribosyl-N-formylglycinamide + L-Glutamine + H2O <=> ADP + Orthophosphate + 2-(Formamido)-N1-(5'-phosphoribosyl)acetamidine + L-Glutamate (R04463, EC 6.3.5.3). Catalysed by phosphoribosylformylglycinamidine synthase subunit PurS: purS (PO771_17100); phosphoribosylformylglycinamidine synthase subunit PurQ / glutaminase: purQ (PO771_17095); phosphoribosylformylglycinamidine synthase subunit PurL: purL (PO771_17090).
Step 5: 2-(Formamido)-N1-(5'-phosphoribosyl)acetamidine <=> Aminoimidazole ribotide. ATP + 2-(Formamido)-N1-(5'-phosphoribosyl)acetamidine <=> ADP + Orthophosphate + Aminoimidazole ribotide (R04208, EC 6.3.3.1). Catalysed by phosphoribosylformylglycinamidine cyclo-ligase: purM (PO771_17080).
Step 6: Aminoimidazole ribotide <=> 5-Carboxyamino-1-(5-phospho-D-ribosyl)imidazole. ATP + Aminoimidazole ribotide + HCO3- <=> ADP + Orthophosphate + 5-Carboxyamino-1-(5-phospho-D-ribosyl)imidazole (R07404, EC 6.3.4.18). Catalysed by 5-(carboxyamino)imidazole ribonucleotide synthase: purK (PO771_17115).
Step 7: 5-Carboxyamino-1-(5-phospho-D-ribosyl)imidazole <=> 1-(5-Phospho-D-ribosyl)-5-amino-4-imidazolecarboxylate (R07405, EC 5.4.99.18). Catalysed by 5-(carboxyamino)imidazole ribonucleotide mutase: purE (PO771_17120).
Step 8: 1-(5-Phospho-D-ribosyl)-5-amino-4-imidazolecarboxylate <=> 1-(5'-Phosphoribosyl)-5-amino-4-(N-succinocarboxamide)-imidazole. Reaction R04591.
Step 9: 1-(5'-Phosphoribosyl)-5-amino-4-(N-succinocarboxamide)-imidazole <=> 1-(5'-Phosphoribosyl)-5-amino-4-imidazolecarboxamide. 1-(5'-Phosphoribosyl)-5-amino-4-(N-succinocarboxamide)-imidazole <=> Fumarate + 1-(5'-Phosphoribosyl)-5-amino-4-imidazolecarboxamide (R04559, EC 4.3.2.2). Catalysed by adenylosuccinate lyase: purB (PO771_17110).
Step 10: 1-(5'-Phosphoribosyl)-5-amino-4-imidazolecarboxamide <=> 1-(5'-Phosphoribosyl)-5-formamido-4-imidazolecarboxamide. 10-Formyltetrahydrofolate + 1-(5'-Phosphoribosyl)-5-amino-4-imidazolecarboxamide <=> Tetrahydrofolate + 1-(5'-Phosphoribosyl)-5-formamido-4-imidazolecarboxamide (R04560, EC 2.1.2.3). Catalysed by phosphoribosylaminoimidazolecarboxamide formyltransferase / IMP cyclohydrolase: purH (PO771_17070).
Step 11: 1-(5'-Phosphoribosyl)-5-formamido-4-imidazolecarboxamide <=> IMP. IMP + H2O <=> 1-(5'-Phosphoribosyl)-5-formamido-4-imidazolecarboxamide (R01127, EC 3.5.4.10). Catalysed by phosphoribosylaminoimidazolecarboxamide formyltransferase / IMP cyclohydrolase: purH.

## Histidine biosynthesis, PRPP => histidine (module M00026, complete in this genome)
Step 1: 5-Phospho-alpha-D-ribose 1-diphosphate <=> 1-(5-Phospho-D-ribosyl)-ATP. 1-(5-Phospho-D-ribosyl)-ATP + Diphosphate <=> ATP + 5-Phospho-alpha-D-ribose 1-diphosphate (R01071, EC 2.4.2.17). Catalysed by ATP phosphoribosyltransferase: hisG (PO771_01840).
Step 2: 1-(5-Phospho-D-ribosyl)-ATP <=> Phosphoribosyl-AMP. 1-(5-Phospho-D-ribosyl)-ATP + H2O <=> Phosphoribosyl-AMP + Diphosphate (R04035, EC 3.6.1.31). Catalysed by phosphoribosyl-AMP cyclohydrolase / phosphoribosyl-ATP pyrophosphohydrolase: hisIE (PO771_01870).
Step 3: Phosphoribosyl-AMP <=> 5-(5-Phospho-D-ribosylaminoformimino)-1-(5-phosphoribosyl)-imidazole-4-carboxamide. Phosphoribosyl-AMP + H2O <=> 5-(5-Phospho-D-ribosylaminoformimino)-1-(5-phosphoribosyl)-imidazole-4-carboxamide (R04037, EC 3.5.4.19). Catalysed by phosphoribosyl-AMP cyclohydrolase / phosphoribosyl-ATP pyrophosphohydrolase: hisIE.
Step 4: 5-(5-Phospho-D-ribosylaminoformimino)-1-(5-phosphoribosyl)-imidazole-4-carboxamide <=> N-(5'-Phospho-D-1'-ribulosylformimino)-5-amino-1-(5''-phospho-D-ribosyl)-4-imidazolecarboxamide (R04640, EC 5.3.1.16). Catalysed by phosphoribosylformimino-5-aminoimidazole carboxamide ribotide isomerase: hisA (PO771_01860).
Step 5: N-(5'-Phospho-D-1'-ribulosylformimino)-5-amino-1-(5''-phospho-D-ribosyl)-4-imidazolecarboxamide <=> D-erythro-1-(Imidazol-4-yl)glycerol 3-phosphate. N-(5'-Phospho-D-1'-ribulosylformimino)-5-amino-1-(5''-phospho-D-ribosyl)-4-imidazolecarboxamide + L-Glutamine <=> D-erythro-1-(Imidazol-4-yl)glycerol 3-phosphate + 1-(5'-Phosphoribosyl)-5-amino-4-imidazolecarboxamide + L-Glutamate (R04558, EC 4.3.2.10). Catalysed by imidazole glycerol-phosphate synthase subunit HisF: hisF (PO771_01865); imidazole glycerol-phosphate synthase subunit HisH: hisH (PO771_01855).
Step 6: D-erythro-1-(Imidazol-4-yl)glycerol 3-phosphate <=> 3-(Imidazol-4-yl)-2-oxopropyl phosphate. D-erythro-1-(Imidazol-4-yl)glycerol 3-phosphate <=> 3-(Imidazol-4-yl)-2-oxopropyl phosphate + H2O (R03457, EC 4.2.1.19). Catalysed by imidazoleglycerol-phosphate dehydratase: hisB (PO771_01850).
Step 7: 3-(Imidazol-4-yl)-2-oxopropyl phosphate <=> L-Histidinol phosphate. L-Histidinol phosphate + 2-Oxoglutarate <=> 3-(Imidazol-4-yl)-2-oxopropyl phosphate + L-Glutamate (R03243, EC 2.6.1.9). Catalysed by histidinol-phosphate aminotransferase: hisC (PO771_12555).
Step 8: L-Histidinol phosphate <=> L-Histidinol. L-Histidinol phosphate + H2O <=> L-Histidinol + Orthophosphate (R03013, EC 3.1.3.15). Catalysed by histidinol-phosphatase (PHP family): PO771_11165.
Step 9: L-Histidinol <=> L-Histidinal. L-Histidinol + NAD+ <=> L-Histidinal + NADH + H+ (R03012, EC 1.1.1.23). Catalysed by histidinol dehydrogenase: hisD (PO771_01845).
Step 10: L-Histidinal <=> L-Histidine. L-Histidinal + H2O + NAD+ <=> L-Histidine + NADH + H+ (R01163, EC 1.1.1.23). Catalysed by histidinol dehydrogenase: hisD.

## Valine/isoleucine biosynthesis, pyruvate => valine / 2-oxobutanoate => isoleucine (module M00019, complete in this genome)
Step 1: Pyruvate <=> (S)-2-Acetolactate. (S)-2-Acetolactate + CO2 <=> 2 Pyruvate (R00226, EC 2.2.1.6). Catalysed by acetolactate synthase I/II/III large subunit: ilvB (PO771_03400), PO771_04380; acetolactate synthase I/III small subunit: ilvN (PO771_03405).
Step 2: (S)-2-Acetolactate <=> 3-Hydroxy-3-methyl-2-oxobutanoic acid (R05071, EC 1.1.1.86). Catalysed by ketol-acid reductoisomerase: ilvC (PO771_03410).
Step 3: 3-Hydroxy-3-methyl-2-oxobutanoic acid => (R)-2,3-Dihydroxy-3-methylbutanoate. (R)-2,3-Dihydroxy-3-methylbutanoate + NADP+ <=> 3-Hydroxy-3-methyl-2-oxobutanoic acid + NADPH + H+ (R04440, EC 1.1.1.86). Catalysed by ketol-acid reductoisomerase: ilvC.
* Alternative to steps 2-3: (S)-2-Acetolactate => (R)-2,3-Dihydroxy-3-methylbutanoate. (R)-2,3-Dihydroxy-3-methylbutanoate + NADP+ <=> (S)-2-Acetolactate + NADPH + H+ (R04439, EC 1.1.1.86). Catalysed by ketol-acid reductoisomerase: ilvC.
Step 4: (R)-2,3-Dihydroxy-3-methylbutanoate <=> 3-Methyl-2-oxobutanoic acid. (R)-2,3-Dihydroxy-3-methylbutanoate <=> 3-Methyl-2-oxobutanoic acid + H2O (R04441, EC 4.2.1.9). Catalysed by dihydroxy-acid dehydratase: ilvD (PO771_14835).
Step 5: 3-Methyl-2-oxobutanoic acid <=> L-Valine. Reaction R01214.
Step 6: New starting compound: 2-Oxobutanoate <=> (S)-2-Aceto-2-hydroxybutanoate. Pyruvate + 2-Oxobutanoate <=> (S)-2-Aceto-2-hydroxybutanoate + CO2 (R08648, EC 2.2.1.6). Catalysed by acetolactate synthase I/II/III large subunit: ilvB, PO771_04380; acetolactate synthase I/III small subunit: ilvN.
Step 7: (S)-2-Aceto-2-hydroxybutanoate <=> (R)-3-Hydroxy-3-methyl-2-oxopentanoate (R05069, EC 1.1.1.86). Catalysed by ketol-acid reductoisomerase: ilvC.
Step 8: (R)-3-Hydroxy-3-methyl-2-oxopentanoate => (R)-2,3-Dihydroxy-3-methylpentanoate. (R)-2,3-Dihydroxy-3-methylpentanoate + NADP+ <=> (R)-3-Hydroxy-3-methyl-2-oxopentanoate + NADPH + H+ (R05068, EC 1.1.1.86). Catalysed by ketol-acid reductoisomerase: ilvC.
Step 9: (R)-2,3-Dihydroxy-3-methylpentanoate <=> (S)-3-Methyl-2-oxopentanoic acid. (R)-2,3-Dihydroxy-3-methylpentanoate <=> (S)-3-Methyl-2-oxopentanoic acid + H2O (R05070, EC 4.2.1.9). Catalysed by dihydroxy-acid dehydratase: ilvD.
Step 10: (S)-3-Methyl-2-oxopentanoic acid <=> L-Isoleucine. Reaction R02199.

## Glycolysis (Embden-Meyerhof pathway), glucose => pyruvate (module M00001, complete in this genome)
Step 1: alpha-D-Glucose <=> alpha-D-Glucose 6-phosphate. Reaction R01786 or R02189 or R09085.
Step 2: alpha-D-Glucose 6-phosphate <=> D-Fructose 6-phosphate (R13199, EC 5.3.1.9). Catalysed by glucose-6-phosphate isomerase: PO771_01290.
Step 3: D-Fructose 6-phosphate <=> D-Fructose 1,6-bisphosphate. ATP + D-Fructose 6-phosphate <=> ADP + D-Fructose 1,6-bisphosphate (R00756, EC 2.7.1.11). Catalysed by 6-phosphofructokinase 1: pfkA (PO771_13925).
Step 4: D-Fructose 1,6-bisphosphate <=> Glycerone phosphate + D-Glyceraldehyde 3-phosphate (R01068, EC 4.1.2.13). Catalysed by fructose-bisphosphate aldolase, class II: fba (PO771_00985).
Step 5: Glycerone phosphate <=> D-Glyceraldehyde 3-phosphate. D-Glyceraldehyde 3-phosphate <=> Glycerone phosphate (R01015, EC 5.3.1.1). Catalysed by triosephosphate isomerase (TIM): tpiA (PO771_02025).
Step 6: D-Glyceraldehyde 3-phosphate <=> 3-Phospho-D-glyceroyl phosphate. D-Glyceraldehyde 3-phosphate + Orthophosphate + NAD+ <=> 3-Phospho-D-glyceroyl phosphate + NADH + H+ (R01061, EC 1.2.1.59). Catalysed by glyceraldehyde-3-phosphate dehydrogenase (NAD(P)+) (phosphorylating): PO771_15465. Alternatively: D-Glyceraldehyde 3-phosphate + Orthophosphate + NADP+ <=> 3-Phospho-D-glyceroyl phosphate + NADPH + H+ (R01063, EC 1.2.1.59). Catalysed by glyceraldehyde-3-phosphate dehydrogenase (NAD(P)+) (phosphorylating): PO771_15465.
Step 7: 3-Phospho-D-glyceroyl phosphate <=> 3-Phospho-D-glycerate. Reaction R01512.
Step 8: 3-Phospho-D-glycerate <=> 2-Phospho-D-glycerate. 2-Phospho-D-glycerate <=> 3-Phospho-D-glycerate (R01518, EC 5.4.2.12). Catalysed by 2,3-bisphosphoglycerate-independent phosphoglycerate mutase: gpmI (PO771_02030).
Step 9: 2-Phospho-D-glycerate <=> Phosphoenolpyruvate. 2-Phospho-D-glycerate <=> Phosphoenolpyruvate + H2O (R00658, EC 4.2.1.11). Catalysed by enolase 1/2/3: eno (PO771_02035).
Step 10: Phosphoenolpyruvate <=> Pyruvate. ATP + Pyruvate <=> ADP + Phosphoenolpyruvate (R00200, EC 2.7.1.40). Catalysed by pyruvate kinase: pyk (PO771_15540).

## Citrate cycle, first carbon oxidation, oxaloacetate => 2-oxoglutarate (module M00010, complete in this genome)
Step 1: Oxaloacetate + Acetyl-CoA <=> Citrate. Citrate + CoA <=> Acetyl-CoA + H2O + Oxaloacetate (R00351, EC 2.3.3.5). Catalysed by 2-methylcitrate synthase: citZ (PO771_15520).
Step 2: Citrate <=> Isocitrate. Citrate <=> cis-Aconitate + H2O (R01325, EC 4.2.1.3). Catalysed by aconitate hydratase A / 2-methylisocitrate dehydratase: acnA (PO771_02150), acnA (PO771_02310). Then: Isocitrate <=> cis-Aconitate + H2O (R01900, EC 4.2.1.3). Catalysed by aconitate hydratase A / 2-methylisocitrate dehydratase: acnA. Alternatively: Citrate <=> Isocitrate (R01324, EC 4.2.1.3). Catalysed by aconitate hydratase A / 2-methylisocitrate dehydratase: acnA.
Step 3: Isocitrate <=> 2-Oxoglutarate. Isocitrate + NADP+ <=> Oxalosuccinate + NADPH + H+ (R01899, EC 1.1.1.42). Catalysed by isocitrate dehydrogenase: icd (PO771_15515). Then: Oxalosuccinate <=> 2-Oxoglutarate + CO2 (R00268, EC 1.1.1.42). Catalysed by isocitrate dehydrogenase: icd. Alternatively: Isocitrate + NADP+ <=> 2-Oxoglutarate + CO2 + NADPH + H+ (R00267, EC 1.1.1.42). Catalysed by isocitrate dehydrogenase: icd. Alternatively: Isocitrate + NAD+ <=> 2-Oxoglutarate + CO2 + NADH + H+ (R00709, EC 1.1.1.41). Catalysed by isocitrate dehydrogenase (NAD+): PO771_14535.

## Gluconeogenesis, oxaloacetate => fructose-6P (module M00003, complete in this genome)
Step 1: Oxaloacetate <=> Phosphoenolpyruvate. ATP + Oxaloacetate <=> ADP + Phosphoenolpyruvate + CO2 (R00341, EC 4.1.1.49). Catalysed by phosphoenolpyruvate carboxykinase (ATP): pckA (PO771_09725), pckA (PO771_15070).
Step 2: Phosphoenolpyruvate <=> 2-Phospho-D-glycerate. Reaction R00658 (eno), as in step 9 of module M00001.
Step 3: 2-Phospho-D-glycerate <=> 3-Phospho-D-glycerate. Reaction R01518 (gpmI), as in step 8 of module M00001.
Step 4: 3-Phospho-D-glycerate <=> 3-Phospho-D-glyceroyl phosphate. Reaction R01512.
Step 5: 3-Phospho-D-glyceroyl phosphate <=> D-Glyceraldehyde 3-phosphate. Reaction R01061 (PO771_15465), as in step 6 of module M00001. Alternatively: Reaction R01063 (PO771_15465), as in step 6 of module M00001.
Step 6: D-Glyceraldehyde 3-phosphate <=> Glycerone phosphate. Reaction R01015 (tpiA), as in step 5 of module M00001.
Step 7: Glycerone phosphate + D-Glyceraldehyde 3-phosphate <=> D-Fructose 1,6-bisphosphate. Reaction R01068 (fba), as in step 4 of module M00001.
Step 8: D-Fructose 1,6-bisphosphate <=> D-Fructose 6-phosphate. D-Fructose 1,6-bisphosphate + H2O <=> D-Fructose 6-phosphate + Orthophosphate (R00762, EC 3.1.3.11). Catalysed by fructose-1,6-bisphosphatase II: glpX (PO771_01000).

## Lysine biosynthesis, acetyl-DAP pathway, aspartate => lysine (module M00525, complete in this genome)
Step 1: L-Aspartate <=> 4-Phospho-L-aspartate. ATP + L-Aspartate <=> ADP + 4-Phospho-L-aspartate (R00480, EC 2.7.2.4). Catalysed by aspartate kinase: PO771_03645.
Step 2: 4-Phospho-L-aspartate <=> L-Aspartate 4-semialdehyde. L-Aspartate 4-semialdehyde + Orthophosphate + NADP+ <=> 4-Phospho-L-aspartate + NADPH + H+ (R02291, EC 1.2.1.11). Catalysed by aspartate-semialdehyde dehydrogenase: PO771_07110.
Step 3: L-Aspartate 4-semialdehyde <=> (2S,4S)-4-Hydroxy-2,3,4,5-tetrahydrodipicolinate. L-Aspartate 4-semialdehyde + Pyruvate <=> (2S,4S)-4-Hydroxy-2,3,4,5-tetrahydrodipicolinate + H2O (R10147, EC 4.3.3.7). Catalysed by 4-hydroxy-tetrahydrodipicolinate synthase: dapA (PO771_07120), hpaI (PO771_14760).
Step 4: (2S,4S)-4-Hydroxy-2,3,4,5-tetrahydrodipicolinate <=> 2,3,4,5-Tetrahydrodipicolinate. 2,3,4,5-Tetrahydrodipicolinate + NAD+ + H2O <=> (2S,4S)-4-Hydroxy-2,3,4,5-tetrahydrodipicolinate + NADH + H+ (R04198, EC 1.17.1.8). Catalysed by 4-hydroxy-tetrahydrodipicolinate reductase: dapB (PO771_12470). Alternatively: 2,3,4,5-Tetrahydrodipicolinate + NADP+ + H2O <=> (2S,4S)-4-Hydroxy-2,3,4,5-tetrahydrodipicolinate + NADPH + H+ (R04199, EC 1.17.1.8). Catalysed by 4-hydroxy-tetrahydrodipicolinate reductase: dapB.
Step 5: 2,3,4,5-Tetrahydrodipicolinate <=> N-Acetyl-L-2-amino-6-oxopimelate. 2,3,4,5-Tetrahydrodipicolinate + Acetyl-CoA + H2O <=> N-Acetyl-L-2-amino-6-oxopimelate + CoA (R04364, EC 2.3.1.89). Catalysed by tetrahydrodipicolinate N-acetyltransferase: dapD (PO771_02110).
Step 6: N-Acetyl-L-2-amino-6-oxopimelate <=> N6-Acetyl-LL-2,6-diaminoheptanedioate. Reaction R04467.
Step 7: N6-Acetyl-LL-2,6-diaminoheptanedioate <=> LL-2,6-Diaminoheptanedioate. Reaction R02733.
Step 8: LL-2,6-Diaminoheptanedioate <=> meso-2,6-Diaminoheptanedioate (R02735, EC 5.1.1.7). Catalysed by diaminopimelate epimerase: dapF (PO771_06425).
Step 9: meso-2,6-Diaminoheptanedioate <=> L-Lysine. meso-2,6-Diaminoheptanedioate <=> L-Lysine + CO2 (R00451, EC 4.1.1.20). Catalysed by diaminopimelate decarboxylase: lysA (PO771_13305).

## Methionine salvage pathway (module M00034, complete in this genome)
Step 1: L-Methionine <=> S-Adenosyl-L-methionine. Orthophosphate + Diphosphate + S-Adenosyl-L-methionine <=> ATP + L-Methionine + H2O (R00177, EC 2.5.1.6). Catalysed by S-adenosylmethionine synthetase: metK (PO771_01450).
Step 2: S-Adenosyl-L-methionine <=> S-Adenosylmethioninamine. S-Adenosyl-L-methionine + H+ <=> S-Adenosylmethioninamine + CO2 (R00178, EC 4.1.1.50). Catalysed by S-adenosylmethionine decarboxylase: speD (PO771_06085), speD (PO771_09285).
Step 3: S-Adenosylmethioninamine <=> 5'-Methylthioadenosine. S-Adenosylmethioninamine + Putrescine <=> 5'-Methylthioadenosine + Spermidine (R01920, EC 2.5.1.16). Catalysed by spermidine synthase: speE (PO771_00905).
Step 4: 5'-Methylthioadenosine <=> 5-Methylthio-D-ribose. Reaction R01401.
Step 5: 5-Methylthio-D-ribose <=> S-Methyl-5-thio-D-ribose 1-phosphate. ATP + 5-Methylthio-D-ribose <=> ADP + S-Methyl-5-thio-D-ribose 1-phosphate (R04143, EC 2.7.1.100). Catalysed by 5-methylthioribose kinase: mtnK (PO771_03125).
* Alternative to steps 4-5: 5'-Methylthioadenosine <=> S-Methyl-5-thio-D-ribose 1-phosphate. 5'-Methylthioadenosine + Orthophosphate <=> Adenine + S-Methyl-5-thio-D-ribose 1-phosphate (R01402, EC 2.4.2.28). Catalysed by purine-nucleoside/S-methyl-5'-thioadenosine phosphorylase / adenosine deaminase: pgeF (PO771_06305).
Step 6: S-Methyl-5-thio-D-ribose 1-phosphate <=> S-Methyl-5-thio-D-ribulose 1-phosphate (R04420, EC 5.3.1.23). Catalysed by methylthioribose-1-phosphate isomerase: mtnA (PO771_14175).
Step 7: S-Methyl-5-thio-D-ribulose 1-phosphate <=> 2,3-Diketo-5-methylthiopentyl-1-phosphate. Reaction R07392.
Step 8: 2,3-Diketo-5-methylthiopentyl-1-phosphate <=> 2-Hydroxy-3-keto-5-methylthiopentenyl-1-phosphate (R07393, EC 5.3.2.5). Catalysed by 2,3-diketo-5-methylthiopentyl-1-phosphate enolase: PO771_16315.
Step 9: 2-Hydroxy-3-keto-5-methylthiopentenyl-1-phosphate <=> 1,2-Dihydroxy-5-(methylthio)pent-1-en-3-one. Reaction R07394.
Step 10: 1,2-Dihydroxy-5-(methylthio)pent-1-en-3-one <=> 4-Methylthio-2-oxobutanoic acid. Reaction R07364.
Step 11: 4-Methylthio-2-oxobutanoic acid => L-Methionine. Reaction R07396 or R12507.

## UDP-MurNAc biosynthesis, Fru-6P => UDP-MurNAc (module M00995, complete in this genome)
Step 1: D-Fructose 6-phosphate <=> D-Glucosamine 6-phosphate. L-Glutamine + D-Fructose 6-phosphate <=> L-Glutamate + D-Glucosamine 6-phosphate (R00768, EC 2.6.1.16). Catalysed by glutamine---fructose-6-phosphate transaminase (isomerizing): glmS (PO771_07320), glmS (PO771_18140).
Step 2: D-Glucosamine 6-phosphate <=> alpha-D-Glucosamine 1-phosphate. alpha-D-Glucosamine 1-phosphate <=> D-Glucosamine 6-phosphate (R02060, EC 5.4.2.10). Catalysed by phosphoglucosamine mutase: glmM (PO771_18145).
Step 3: alpha-D-Glucosamine 1-phosphate <=> N-Acetyl-alpha-D-glucosamine 1-phosphate. Acetyl-CoA + alpha-D-Glucosamine 1-phosphate <=> CoA + N-Acetyl-alpha-D-glucosamine 1-phosphate (R05332, EC 2.3.1.157). Catalysed by bifunctional UDP-N-acetylglucosamine pyrophosphorylase / glucosamine-1-phosphate N-acetyltransferase: glmU (PO771_19000).
Step 4: N-Acetyl-alpha-D-glucosamine 1-phosphate <=> UDP-N-acetyl-alpha-D-glucosamine. UTP + N-Acetyl-alpha-D-glucosamine 1-phosphate <=> Diphosphate + UDP-N-acetyl-alpha-D-glucosamine (R00416, EC 2.7.7.23). Catalysed by bifunctional UDP-N-acetylglucosamine pyrophosphorylase / glucosamine-1-phosphate N-acetyltransferase: glmU.
Step 5: UDP-N-acetyl-alpha-D-glucosamine <=> UDP-N-acetyl-3-(1-carboxyvinyl)-D-glucosamine. Phosphoenolpyruvate + UDP-N-acetyl-alpha-D-glucosamine <=> UDP-N-acetyl-3-(1-carboxyvinyl)-D-glucosamine + Orthophosphate (R00660, EC 2.5.1.7). Catalysed by UDP-N-acetylglucosamine 1-carboxyvinyltransferase: murA (PO771_01225).
Step 6: UDP-N-acetyl-3-(1-carboxyvinyl)-D-glucosamine <=> UDP-N-acetylmuramate. UDP-N-acetylmuramate + NAD+ <=> UDP-N-acetyl-3-(1-carboxyvinyl)-D-glucosamine + NADH + H+ (R03191, EC 1.3.1.98). Catalysed by UDP-N-acetylmuramate dehydrogenase: murB (PO771_06235). Alternatively: UDP-N-acetylmuramate + NADP+ <=> UDP-N-acetyl-3-(1-carboxyvinyl)-D-glucosamine + NADPH + H+ (R03192, EC 1.3.1.98). Catalysed by UDP-N-acetylmuramate dehydrogenase: murB.

## PreQ1 biosynthesis, GTP => 7-Aminomethyl-7-deazaguanine (module M00988, complete in this genome)
Step 1: GTP <=> Formamidopyrimidine nucleoside triphosphate. GTP + H2O <=> Formamidopyrimidine nucleoside triphosphate (R00428, EC 3.5.4.16). Catalysed by GTP cyclohydrolase IA: folE (PO771_14145).
Step 2: Formamidopyrimidine nucleoside triphosphate <=> 2,5-Diaminopyrimidine nucleoside triphosphate. Formamidopyrimidine nucleoside triphosphate + H2O <=> 2,5-Diaminopyrimidine nucleoside triphosphate + Formate (R05046, EC 3.5.4.16). Catalysed by GTP cyclohydrolase IA: folE.
Step 3: 2,5-Diaminopyrimidine nucleoside triphosphate <=> 2,5-Diamino-6-(5'-triphosphoryl-3',4'-trihydroxy-2'-oxopentyl)-amino-4-oxopyrimidine (R05048, EC 3.5.4.16). Catalysed by GTP cyclohydrolase IA: folE.
Step 4: 2,5-Diamino-6-(5'-triphosphoryl-3',4'-trihydroxy-2'-oxopentyl)-amino-4-oxopyrimidine <=> 7,8-Dihydroneopterin 3'-triphosphate. 7,8-Dihydroneopterin 3'-triphosphate + H2O <=> 2,5-Diamino-6-(5'-triphosphoryl-3',4'-trihydroxy-2'-oxopentyl)-amino-4-oxopyrimidine (R04639, EC 3.5.4.16). Catalysed by GTP cyclohydrolase IA: folE.
Step 5: 7,8-Dihydroneopterin 3'-triphosphate <=> 6-Carboxy-5,6,7,8-tetrahydropterin. 7,8-Dihydroneopterin 3'-triphosphate + H2O <=> 6-Carboxy-5,6,7,8-tetrahydropterin + Acetaldehyde + Triphosphate (R09959, EC 4.1.2.50). Catalysed by 6-pyruvoyltetrahydropterin/6-carboxytetrahydropterin synthase: queD (PO771_14930).
Step 6: 6-Carboxy-5,6,7,8-tetrahydropterin <=> 7-Carboxy-7-carbaguanine. Reaction R10002.
Step 7: 7-Carboxy-7-carbaguanine <=> 7-Cyano-7-carbaguanine. 2 ATP + Ammonia + 7-Carboxy-7-carbaguanine <=> 2 AMP + 2 Diphosphate + 7-Cyano-7-carbaguanine (R09978, EC 6.3.4.20). Catalysed by 7-cyano-7-deazaguanine synthase: queC (PO771_14920).
Step 8: 7-Cyano-7-carbaguanine <=> 7-Aminomethyl-7-carbaguanine. 7-Aminomethyl-7-carbaguanine + 2 NADP+ <=> 7-Cyano-7-carbaguanine + 2 NADPH + 2 H+ (R07605, EC 1.7.1.13). Catalysed by 7-cyano-7-deazaguanine reductase: queF (PO771_14915).

## Shikimate pathway, phosphoenolpyruvate + erythrose-4P => chorismate (module M00022, complete in this genome)
Step 1: Phosphoenolpyruvate + D-Erythrose 4-phosphate <=> 2-Dehydro-3-deoxy-D-arabino-heptonate 7-phosphate. Phosphoenolpyruvate + D-Erythrose 4-phosphate + H2O <=> 2-Dehydro-3-deoxy-D-arabino-heptonate 7-phosphate + Orthophosphate (R01826, EC 2.5.1.54). Catalysed by 3-deoxy-7-phosphoheptulonate synthase / chorismate mutase: PO771_14520.
Step 2: 2-Dehydro-3-deoxy-D-arabino-heptonate 7-phosphate <=> 3-Dehydroquinate. 2-Dehydro-3-deoxy-D-arabino-heptonate 7-phosphate <=> 3-Dehydroquinate + Orthophosphate (R03083, EC 4.2.3.4). Catalysed by 3-dehydroquinate synthase: aroB (PO771_12595).
Step 3: 3-Dehydroquinate <=> 3-Dehydroshikimate. 3-Dehydroquinate <=> 3-Dehydroshikimate + H2O (R03084, EC 4.2.1.10). Catalysed by 3-dehydroquinate dehydratase II: aroQ (PO771_05840).
Step 4: 3-Dehydroshikimate <=> Shikimate. Shikimate + NADP+ <=> 3-Dehydroshikimate + NADPH + H+ (R02413, EC 1.1.1.25). Catalysed by shikimate dehydrogenase: aroE (PO771_04665).
Step 5: Shikimate <=> Shikimate 3-phosphate. Reaction R02412.
Step 6: Shikimate 3-phosphate <=> 5-O-(1-Carboxyvinyl)-3-phosphoshikimate. Phosphoenolpyruvate + Shikimate 3-phosphate <=> Orthophosphate + 5-O-(1-Carboxyvinyl)-3-phosphoshikimate (R03460, EC 2.5.1.19). Catalysed by 3-phosphoshikimate 1-carboxyvinyltransferase: aroA (PO771_12545).
Step 7: 5-O-(1-Carboxyvinyl)-3-phosphoshikimate <=> Chorismate. 5-O-(1-Carboxyvinyl)-3-phosphoshikimate <=> Chorismate + Orthophosphate (R01714, EC 4.2.3.5). Catalysed by chorismate synthase: aroC (PO771_12600).

## Citrate cycle, second carbon oxidation, 2-oxoglutarate => oxaloacetate (module M00011, complete in this genome)
Step 1: 2-Oxoglutarate + Enzyme N6-(lipoyl)lysine => [Dihydrolipoyllysine-residue succinyltransferase] S-succinyldihydrolipoyllysine. Reaction R00621 then R03316 or R01700.
Step 2: [Dihydrolipoyllysine-residue succinyltransferase] S-succinyldihydrolipoyllysine => Succinyl-CoA + Enzyme N6-(dihydrolipoyl)lysine. Reaction R02570.
Step 3: Enzyme N6-(dihydrolipoyl)lysine <=> Enzyme N6-(lipoyl)lysine. Enzyme N6-(dihydrolipoyl)lysine + NAD+ <=> Enzyme N6-(lipoyl)lysine + NADH + H+ (R07618, EC 1.8.1.4). Catalysed by dihydrolipoyl dehydrogenase: lpdA (PO771_04635), lpdA (PO771_13515), lpdA (PO771_16640).
* Alternative to steps 1-2: 2-Oxoglutarate <=> Succinyl-CoA. 2 Reduced ferredoxin + Succinyl-CoA + CO2 + 2 H+ <=> 2 Oxidized ferredoxin + 2-Oxoglutarate + CoA (R01197, EC 1.2.7.11, 1.2.7.3). Catalysed by 2-oxoglutarate/2-oxoacid ferredoxin oxidoreductase subunit beta: PO771_12230.
Step 4: Succinyl-CoA <=> Succinate. ATP + Succinate + CoA <=> ADP + Orthophosphate + Succinyl-CoA (R00405, EC 6.2.1.5). Catalysed by succinyl-CoA synthetase alpha subunit: sucD (PO771_06715); succinyl-CoA synthetase beta subunit: sucC (PO771_06710).
Step 5: Succinate <=> Fumarate. Quinone + Succinate <=> Hydroquinone + Fumarate (R02164, EC 1.3.5.1). Catalysed by succinate dehydrogenase flavoprotein subunit: sdhA (PO771_03665); succinate dehydrogenase iron-sulfur subunit: sdhB (PO771_03670).
Step 6: Fumarate <=> (S)-Malate. (S)-Malate <=> Fumarate + H2O (R01082, EC 4.2.1.2). Catalysed by fumarate hydratase, class I: PO771_05495; fumarate hydratase, class II: fumC (PO771_11220).
Step 7: (S)-Malate <=> Oxaloacetate. (S)-Malate + NAD+ <=> Oxaloacetate + NADH + H+ (R00342, EC 1.1.1.37). Catalysed by malate dehydrogenase: mdh (PO771_15510).

## Biotin biosynthesis, pimeloyl-ACP/CoA => biotin (module M00123, complete in this genome)
Step 1: Pimeloyl-[acyl-carrier protein] <=> 8-Amino-7-oxononanoate. Pimeloyl-[acyl-carrier protein] + L-Alanine <=> 8-Amino-7-oxononanoate + Acyl-carrier protein + CO2 (R10124, EC 2.3.1.47). Catalysed by 8-amino-7-oxononanoate synthase: bioF (PO771_10350).
Step 2: New starting compound: Pimeloyl-CoA <=> 8-Amino-7-oxononanoate. Pimeloyl-CoA + L-Alanine <=> 8-Amino-7-oxononanoate + CoA + CO2 (R03210, EC 2.3.1.47). Catalysed by 8-amino-7-oxononanoate synthase: bioF.
Step 3: 8-Amino-7-oxononanoate <=> 7,8-Diaminononanoate. S-Adenosyl-L-methionine + 8-Amino-7-oxononanoate <=> S-Adenosyl-4-methylthio-2-oxobutanoate + 7,8-Diaminononanoate (R03231, EC 2.6.1.62). Catalysed by adenosylmethionine---8-amino-7-oxononanoate aminotransferase: bioA (PO771_12270).
Step 4: 7,8-Diaminononanoate <=> Dethiobiotin. ATP + 7,8-Diaminononanoate + CO2 <=> ADP + Orthophosphate + Dethiobiotin (R03182, EC 6.3.3.3). Catalysed by dethiobiotin synthetase: bioD (PO771_12265).
Step 5: Dethiobiotin <=> Biotin. Dethiobiotin + Sulfur donor + 2 S-Adenosyl-L-methionine + 2 e- + 2 H+ <=> Biotin + 2 L-Methionine + 2 5'-Deoxyadenosine (R01078, EC 2.8.1.6). Catalysed by biotin synthase: bioB (PO771_03675).

## Pyrimidine deoxyribonucleotide biosynthesis, UDP => dTTP (module M00938, complete in this genome)
Step 1: UDP <=> dUDP. Reaction R02018.
Step 2: dUDP <=> dUTP. ATP + dUDP <=> ADP + dUTP (R02331, EC 2.7.4.6). Catalysed by nucleoside-diphosphate kinase: ndk (PO771_12610).
Step 3: dUTP <=> dUMP. dUTP + H2O <=> dUMP + Diphosphate (R02100, EC 3.6.1.23). Catalysed by dUTP diphosphatase: dut (PO771_07050).
Step 4: dUMP <=> dTMP. dUMP + 5,10-Methylenetetrahydrofolate <=> Dihydrofolate + dTMP (R02101, EC 2.1.1.45). Catalysed by thymidylate synthase: thyA (PO771_09800).
Step 5: dTMP <=> dTDP. ATP + dTMP <=> ADP + dTDP (R02094, EC 2.7.4.9). Catalysed by dTMP kinase: tmk (PO771_19100).
Step 6: dTDP <=> dTTP. ATP + dTDP <=> ADP + dTTP (R02093, EC 2.7.4.6). Catalysed by nucleoside-diphosphate kinase: ndk.

## Histidine degradation, histidine => N-formiminoglutamate => glutamate (module M00045, complete in this genome)
Step 1: L-Histidine <=> Urocanate. L-Histidine <=> Urocanate + Ammonia (R01168, EC 4.3.1.3). Catalysed by histidine ammonia-lyase: hutH (PO771_17990), hutH (PO771_18005).
Step 2: Urocanate <=> 4-Imidazolone-5-propanoate. 4-Imidazolone-5-propanoate <=> Urocanate + H2O (R02914, EC 4.2.1.49). Catalysed by urocanate hydratase: hutU (PO771_17970).
Step 3: 4-Imidazolone-5-propanoate <=> N-Formimino-L-glutamate. 4-Imidazolone-5-propanoate + H2O <=> N-Formimino-L-glutamate (R02288, EC 3.5.2.7). Catalysed by imidazolonepropionase: hutI (PO771_17965).
Step 4: N-Formimino-L-glutamate <=> N-Formyl-L-glutamate. Reaction R02286.
